One subsystem of AGORA2 Streptococcus agalactiae CCUG 44110, a genome-scale metabolic model of Streptococcus agalactiae CCUG 44110, version 2.01: 7 reactions and 14 genes.

1. (2E,6E)-farnesyl-diphosphate diphosphate-lyase(alpha-farnesene-forming)
   Farnesyl diphosphate ⇌ alpha-Farnesene + Diphosphate  (cytosol)
   Genes: WP_001269901.1 or SAG0072_RS117035

2. Hydroxymethylglutaryl CoA reductase (ir), EC 1.1.1.88
   2 H+ + Hydroxymethylglutaryl-CoA + 2 NADH → CoA + (R)-mevalonate + 2 NAD+  (cytosol)
   Genes: SAG0072_RS116735

3. Mevalonate Kinase (ATP) Cytosol
   ATP + (R)-mevalonate → (R)-5-phosphonatomevalonate(3-) + ADP + H+  (cytosol)
   Genes: (WP_000659719.1 or SAG0072_RS116780) or (WP_000164268.1 or SAG0072_RS114810)

4. Phosphomevalonate Kinase, Cytosol
   (R)-5-phosphonatomevalonate(3-) + ATP → (R)-5-Diphosphomevalonate + ADP  (cytosol)
   Genes: WP_000241520.1 or SAG0072_RS116770

5. Diphosphomevalonate Decarboxylase, Cytosol
   (R)-5-Diphosphomevalonate + ATP → ADP + CO2 + Isopentenyl diphosphate + phosphate  (cytosol)
   Genes: WP_000348826.1 or SAG0072_RS116775

6. Isopentenyl-Diphosphate D-Isomerase, EC 5.3.3.2
   Isopentenyl diphosphate ⇌ Dimethylallyl diphosphate  (cytosol)
   Genes: SAG0072_RS116765

7. Hydroxymethylglutaryl CoA synthase, EC 2.3.3.10
   CoA + H+ + Hydroxymethylglutaryl-CoA ⇌ Acetoacetyl-CoA + Acetyl-CoA + H2O  (cytosol)
   Genes: WP_001244949.1 or SAG0072_RS116730

Genes: WP_000348826.1, SAG0072_RS116775, WP_001269901.1, SAG0072_RS117035, SAG0072_RS116735, WP_001244949.1, SAG0072_RS116730, SAG0072_RS116765, WP_000659719.1, SAG0072_RS116780, WP_000164268.1, SAG0072_RS114810, WP_000241520.1, SAG0072_RS116770

Subsystem: Squalene and cholesterol synthesis